Cardiolipin Biosynthesis CL(16:1(9Z)/20:3(5Z,8Z,11Z)/20:3(8Z,11Z,14Z)/20:5(5Z,8Z,11Z,14Z,17Z)) (SMP0084349, PW085367)

Organism: Caenorhabditis elegans
Category: Metabolic

Description:
Cardiolipin (CL) is an important component of the inner mitochondrial membrane where it constitutes about 20% of the total lipid composition. It is essential for the optimal function of numerous enzymes that are involved in mitochondrial energy metabolism (Wikipedia). Cardiolipin biosynthesis occurs mainly in the mitochondria, but there also exists an alternative synthesis route for CDP-diacylglycerol that takes place in the endoplasmic reticulum. This second route may supplement this pathway. All membrane-localized enzymes are coloured dark green in the image. First, dihydroxyacetone phosphate (or glycerone phosphate) from glycolysis is used by the cytosolic enzyme glycerol-3-phosphate dehydrogenase [NAD(+)] to synthesize sn-glycerol 3-phosphate. Second, the mitochondrial outer membrane enzyme glycerol-3-phosphate acyltransferase esterifies an acyl-group to the sn-1 position of sn-glycerol 3-phosphate to form 1-acyl-sn-glycerol 3-phosphate (lysophosphatidic acid or LPA). Third, the enzyme 1-acyl-sn-glycerol-3-phosphate acyltransferase converts LPA into phosphatidic acid (PA or 1,2-diacyl-sn-glycerol 3-phosphate) by esterifying an acyl-group to the sn-2 position of the glycerol backbone. PA is then transferred to the inner mitochondrial membrane to continue cardiolipin synthesis. Fourth, magnesium-dependent phosphatidate cytidylyltransferase catalyzes the conversion of PA into CDP-diacylglycerol. Fifth, CDP-diacylglycerol--glycerol-3-phosphate 3-phosphatidyltransferase synthesizes phosphatidylglycerophosphate (PGP). Sixth, phosphatidylglycerophosphatase and protein-tyrosine phosphatase dephosphorylates PGP to form phosphatidylglycerol (PG). Last, cardiolipin synthase catalyzes the synthesis of cardiolipin by transferring a phosphatidyl group from a second CDP-diacylglycerol to PG.

Steps:
1. NADH + Dihydroxyacetone phosphate + Hydrogen Ion => NAD + Glycerol 3-phosphate; enzyme: Glycerol-3-phosphate dehydrogenase [NAD(+)], cytoplasmic (gpdh-2)
2. Palmitoleyl-CoA + Glycerol 3-phosphate => Coenzyme A + LPA(16:1(9Z)/0:0); enzyme: Probable glycerol-3-phosphate acyltransferase, mitochondrial (acl-6)
3. LPA(16:1(9Z)/0:0) + Meadoyl-CoA => Coenzyme A + PA(16:1(9Z)/20:3(5Z,8Z,11Z)); enzyme: Putative 1-acyl-sn-glycerol-3-phosphate acyltransferase acl-1 (acl-1)
4. Transport: PA(16:1(9Z)/20:3(5Z,8Z,11Z)) [Mitochondrial Outer Membrane] => PA(16:1(9Z)/20:3(5Z,8Z,11Z)) [Mitochondrial Inner Membrane]
5. Cytidine triphosphate + PA(16:1(9Z)/20:3(5Z,8Z,11Z)) => CDP-DG(16:1(9Z)/20:3(5Z,8Z,11Z)) + Pyrophosphate; enzyme: Phosphatidate cytidylyltransferase (cdgs-1); EC 2.7.7.41
6. CDP-DG(16:1(9Z)/20:3(5Z,8Z,11Z)) + Glycerol 3-phosphate => Cytidine monophosphate + PGP(16:1(9Z)/20:3(5Z,8Z,11Z)); enzyme: CDP-diacylglycerol--glycerol-3-phosphate 3-phosphatidyltransferase (pgs-1); EC 2.7.8.5
7. Water + PGP(16:1(9Z)/20:3(5Z,8Z,11Z)) => PG(16:1(9Z)/20:3(5Z,8Z,11Z)) + Phosphate; enzyme: Uncharacterized protein (F13D11.3)
8. PG(16:1(9Z)/20:3(5Z,8Z,11Z)) + CDP-DG(20:3(8Z,11Z,14Z)/20:5(5Z,8Z,11Z,14Z,17Z)) => Cytidine monophosphate + CL(16:1(9Z)/20:3(5Z,8Z,11Z)/20:3(8Z,11Z,14Z)/20:5(5Z,8Z,11Z,14Z,17Z)); enzyme: Probable cardiolipin synthase (CMP-forming) (crls-1)

Linked pathways:
Glycolysis via Dihydroxyacetone phosphate

Proteins:
Probable glycerol-3-phosphate dehydrogenase 2 (gpdh-2, P34517); Probable cardiolipin synthase (CMP-forming) (crls-1, O01916); Uncharacterized protein (F13D11.3, Q19388); CDP-diacylglycerol--glycerol-3-phosphate 3-phosphatidyltransferase (pgs-1, Q9BL79); Phosphatidate cytidylyltransferase (cdgs-1, P53439); Putative 1-acyl-sn-glycerol-3-phosphate acyltransferase acl-1 (acl-1, Q93841); Probable glycerol-3-phosphate acyltransferase, mitochondrial (acl-6, Q22949)

Metabolites:
CDP-DG(16:1(9Z)/20:3(5Z,8Z,11Z)); CDP-DG(20:3(8Z,11Z,14Z)/20:5(5Z,8Z,11Z,14Z,17Z)); CL(16:1(9Z)/20:3(5Z,8Z,11Z)/20:3(8Z,11Z,14Z)/20:5(5Z,8Z,11Z,14Z,17Z)); Coenzyme A; Cytidine monophosphate; Cytidine triphosphate; Dihydroxyacetone phosphate; Glycerol 3-phosphate; Hydrogen Ion; LPA(16:1(9Z)/0:0); Meadoyl-CoA; NAD; NADH; PA(16:1(9Z)/20:3(5Z,8Z,11Z)); PG(16:1(9Z)/20:3(5Z,8Z,11Z)); PGP(16:1(9Z)/20:3(5Z,8Z,11Z)); Palmitoleyl-CoA; Phosphate; Pyrophosphate; Water